KBase model GCF_000011305.1: Starch and sucrose metabolism
Organism: Corynebacterium efficiens YS-314
6 reactions and 5 genes.
The model file names no subsystems; reactions are grouped by the subsystem or pathway that their identifiers have in BiGG, VMH, KEGG or MetaCyc, so a group may be only a fragment of its pathway.

reaction | equation | compartment | EC | gene rule | PMID
rxn01134_c0: Maltose alpha-D-glucosylmutase | Maltose <-> TRHL | cytosol | 5.4.99.16 | CE_RS10950 | -
rxn00695_c0: ATP:alpha-D-glucose-1-phosphate adenylyltransferase | ATP + Glucose-1-phosphate <-> PPi + ADPglucose | cytosol | 2.7.7.27 | CE_RS05945 | -
rxn02004_c0: Trehalose-6-phosphate phosphohydrolase | H2O + Trehalose 6-phosphate -> Phosphate + TRHL | cytosol | 3.1.3.12 | CE_RS05545 and CE_RS12445 | -
rxn08126_c0: Amylomaltase (maltotriose) | Maltose + Amylotriose <-> D-Glucose + Maltotetraose | cytosol | 2.4.1.25, 2.4.1.8, 3.2.1.20 | CE_RS10900 | -
rxn08127_c0: Amylomaltase (maltotetraose) | Maltose + Maltotetraose <-> D-Glucose + Maltopentaose | cytosol | 2.4.1.25, 2.4.1.8, 3.2.1.20 | CE_RS10900 | -
rxn08128_c0: Amylomaltase (maltopentaose) | Maltose + Maltopentaose <-> D-Glucose + Maltohexaose | cytosol | 2.4.1.25, 2.4.1.8, 3.2.1.20 | CE_RS10900 | -

Genes: CE_RS10900, CE_RS10950, CE_RS05945, CE_RS05545, CE_RS12445